Cardiolipin Biosynthesis CL(14:0/18:2(9Z,11Z)/19:0/19:0) (SMP0221001, PW222694)

Organism: Homo sapiens
Category: Metabolite Pathway / Metabolic

Description
Cardiolipin (CL) is an important component of the inner mitochondrial membrane where it constitutes about 20% of the total lipid composition. It is essential for the optimal function of numerous enzymes that are involved in mitochondrial energy metabolism (Wikipedia). Cardiolipin biosynthesis occurs mainly in the mitochondria, but there also exists an alternative synthesis route for CDP-diacylglycerol that takes place in the endoplasmic reticulum. This second route may supplement this pathway. All membrane-localized enzymes are coloured dark green in the image. First, dihydroxyacetone phosphate (or glycerone phosphate) from glycolysis is used by the cytosolic enzyme glycerol-3-phosphate dehydrogenase [NAD(+)] to synthesize sn-glycerol 3-phosphate. Second, the mitochondrial outer membrane enzyme glycerol-3-phosphate acyltransferase esterifies an acyl-group to the sn-1 position of sn-glycerol 3-phosphate to form 1-acyl-sn-glycerol 3-phosphate (lysophosphatidic acid or LPA). Third, the enzyme 1-acyl-sn-glycerol-3-phosphate acyltransferase converts LPA into phosphatidic acid (PA or 1,2-diacyl-sn-glycerol 3-phosphate) by esterifying an acyl-group to the sn-2 position of the glycerol backbone. PA is then transferred to the inner mitochondrial membrane to continue cardiolipin synthesis. Fourth, magnesium-dependent phosphatidate cytidylyltransferase catalyzes the conversion of PA into CDP-diacylglycerol. Fifth, CDP-diacylglycerol--glycerol-3-phosphate 3-phosphatidyltransferase synthesizes phosphatidylglycerophosphate (PGP). Sixth, phosphatidylglycerophosphatase and protein-tyrosine phosphatase dephosphorylates PGP to form phosphatidylglycerol (PG). Last, cardiolipin synthase catalyzes the synthesis of cardiolipin by transferring a phosphatidyl group from a second CDP-diacylglycerol to PG. It requires a divalent metal cation cofactor.

Reactions among these elements
1. Dihydroxyacetone phosphate + NADH => Glycerol 3-phosphate + NAD; catalyst: Glycerol-3-phosphate dehydrogenase [NAD(+)], cytoplasmic (GPD1)
2. CDP-DG(14:0/18:1(9Z)) + Glycerol 3-phosphate => PGP(14:0/18:1(9Z)) + Cytidine monophosphate; catalyst: CDP-diacylglycerol--glycerol-3-phosphate 3-phosphatidyltransferase, mitochondrial
3. Tetradecanoyl-CoA  + Glycerol 3-phosphate => Coenzyme A + LysoPA(14:0/0:0); catalyst: Glycerol-3-phosphate acyltransferase (GPAM), glycerol-3-phosphate acyltransferase
4. LysoPA(14:0/0:0) + Oleoyl-CoA => Coenzyme A + PA(14:0/18:1(9Z)); catalyst: 1-Acyl-sn-glycerol-3-phosphate acyltransferase epsilon

Proteins
Glycerol-3-phosphate dehydrogenase [NAD(+)], cytoplasmic (GPD1, P21695); 1-Acyl-sn-glycerol-3-phosphate acyltransferase epsilon (AGPAT5, Q9NUQ2); Phosphatidate cytidylyltransferase 2 (CDS2, O95674); CDP-diacylglycerol--glycerol-3-phosphate 3-phosphatidyltransferase, mitochondrial (PGS1, Q32NB8); Phosphatidylglycerophosphatase and protein-tyrosine phosphatase 1 (PTPMT1, Q8WUK0); Cardiolipin synthase (CRLS1, Q9UJA2); Glycerol-3-phosphate acyltransferase

Genes in the diagram
GPAM

Metabolites
CDP-DG(14:0/18:1(9Z)); Coenzyme A; Cytidine monophosphate; Cytidine triphosphate; Dihydroxyacetone phosphate; Glycerol 3-phosphate; Hydrogen Ion; LysoPA(14:0/0:0); NAD; NADH; Oleoyl-CoA; PA(14:0/18:1(9Z)); PG(16:0/16:0); PGP(14:0/18:1(9Z)); Phosphate; Pyrophosphate; Tetradecanoyl-CoA ; Water

References
PMID 16678169, PMID 21173190, PMID 22409430, PMID 16460752, PMID 24549054, PMID 7772607, PMID 14702039, PMID 17974005